SRR22360819_bin.4 (ParkinsonLab/Chicken_microbiome): sedoheptulose bisphosphate bypass
Organism: an organism or community that the file does not name
4 reactions and 1 gene.

reaction | equation | compartment | EC | gene rule | PMID
D-fructose-1,6-bisphosphate D-glyceraldehyde-3-phosphate-lyase (glycerone-phosphate-forming) | D-fructose-1,6-bisphosphate <-> Glycerone-phosphate + Glyceraldehyde3-phosphate | cytosol | 4.1.2.13, 4.1.2.7 | k141_36359_5958_6818 | -
Sedoheptulose 1,7-bisphosphate D-glyceraldehyde-3-phosphate-lyase | Sedoheptulose 1,7-bisphosphate <-> Glycerone-phosphate + D-Erythrose4-phosphate | cytosol | 4.1.2.13, 4.1.2.7 | k141_36359_5958_6818 | -
D-Fructose 1-phosphate D-glyceraldehyde-3-phosphate-lyase | D-fructose-1-phosphate <-> Glycerone-phosphate + D-Glyceraldehyde | cytosol | 4.1.2.13, 4.1.2.7 | k141_36359_5958_6818 | -
beta-D-fructose-1,6-bisphosphate D-glyceraldehyde-3-phosphate-lyase (glycerone-phosphate-forming) | 1,6-di-O-phosphonato-beta-D-fructofuranose <-> Glycerone-phosphate + Glyceraldehyde3-phosphate | cytosol | 4.1.2.13, 4.1.2.7 | k141_36359_5958_6818 | -